Pathway: Biosynthesis of amino acids - Terribacillus sp. DMT04
KEGG pathway taid01230
Organism: Terribacillus sp. DMT04 (Prokaryotes > Bacteria > Bacilli > Terribacillus)
Projected from a reference pathway through KEGG orthologs, so not all of it need apply to this organism.
Class: Pathway map

Valine/isoleucine biosynthesis, pyruvate => valine / 2-oxobutanoate => isoleucine (module M00019, complete in this genome):
1. Pyruvate => (S)-2-Acetolactate. (S)-2-Acetolactate + CO2 <=> 2 Pyruvate (R00226, EC 2.2.1.6). Catalysed by acetolactate synthase I/II/III large subunit: ilvB (KS242_07060), KS242_12910; acetolactate synthase I/III small subunit: ilvN (KS242_07055).
2. (S)-2-Acetolactate <=> 3-Hydroxy-3-methyl-2-oxobutanoic acid (R05071, EC 1.1.1.86). Catalysed by ketol-acid reductoisomerase: ilvC (KS242_07050).
3. 3-Hydroxy-3-methyl-2-oxobutanoic acid => (R)-2,3-Dihydroxy-3-methylbutanoate. (R)-2,3-Dihydroxy-3-methylbutanoate + NADP+ <=> 3-Hydroxy-3-methyl-2-oxobutanoic acid + NADPH + H+ (R04440, EC 1.1.1.86). Catalysed by ketol-acid reductoisomerase: ilvC.
  Alternative to steps 2-3: (S)-2-Acetolactate => (R)-2,3-Dihydroxy-3-methylbutanoate. (R)-2,3-Dihydroxy-3-methylbutanoate + NADP+ <=> (S)-2-Acetolactate + NADPH + H+ (R04439, EC 1.1.1.86). Catalysed by ketol-acid reductoisomerase: ilvC.
4. (R)-2,3-Dihydroxy-3-methylbutanoate => 3-Methyl-2-oxobutanoic acid. (R)-2,3-Dihydroxy-3-methylbutanoate <=> 3-Methyl-2-oxobutanoic acid + H2O (R04441, EC 4.2.1.9). Catalysed by dihydroxy-acid dehydratase: ilvD (KS242_07065).
5. 3-Methyl-2-oxobutanoic acid <=> L-Valine. L-Valine + 2-Oxoglutarate <=> 3-Methyl-2-oxobutanoic acid + L-Glutamate (R01214, EC 2.6.1.42). Catalysed by branched-chain amino acid aminotransferase: KS242_08935.
6. New starting compound: 2-Oxobutanoate => (S)-2-Aceto-2-hydroxybutanoate. Pyruvate + 2-Oxobutanoate <=> (S)-2-Aceto-2-hydroxybutanoate + CO2 (R08648, EC 2.2.1.6). Catalysed by acetolactate synthase I/II/III large subunit: ilvB, KS242_12910; acetolactate synthase I/III small subunit: ilvN.
7. (S)-2-Aceto-2-hydroxybutanoate <=> (R)-3-Hydroxy-3-methyl-2-oxopentanoate (R05069, EC 1.1.1.86). Catalysed by ketol-acid reductoisomerase: ilvC.
8. (R)-3-Hydroxy-3-methyl-2-oxopentanoate => (R)-2,3-Dihydroxy-3-methylpentanoate. (R)-2,3-Dihydroxy-3-methylpentanoate + NADP+ <=> (R)-3-Hydroxy-3-methyl-2-oxopentanoate + NADPH + H+ (R05068, EC 1.1.1.86). Catalysed by ketol-acid reductoisomerase: ilvC.
9. (R)-2,3-Dihydroxy-3-methylpentanoate => (S)-3-Methyl-2-oxopentanoic acid. (R)-2,3-Dihydroxy-3-methylpentanoate <=> (S)-3-Methyl-2-oxopentanoic acid + H2O (R05070, EC 4.2.1.9). Catalysed by dihydroxy-acid dehydratase: ilvD.
10. (S)-3-Methyl-2-oxopentanoic acid <=> L-Isoleucine. L-Isoleucine + 2-Oxoglutarate <=> (S)-3-Methyl-2-oxopentanoic acid + L-Glutamate (R02199, EC 2.6.1.42). Catalysed by branched-chain amino acid aminotransferase: KS242_08935.

Lysine biosynthesis, acetyl-DAP pathway, aspartate => lysine (module M00525, complete in this genome):
1. L-Aspartate => 4-Phospho-L-aspartate. ATP + L-Aspartate <=> ADP + 4-Phospho-L-aspartate (R00480, EC 2.7.2.4). Catalysed by aspartate kinase: dapG (KS242_08260), KS242_09945.
2. 4-Phospho-L-aspartate => L-Aspartate 4-semialdehyde. L-Aspartate 4-semialdehyde + Orthophosphate + NADP+ <=> 4-Phospho-L-aspartate + NADPH + H+ (R02291, EC 1.2.1.11). Catalysed by aspartate-semialdehyde dehydrogenase: KS242_08255.
3. L-Aspartate 4-semialdehyde => (2S,4S)-4-Hydroxy-2,3,4,5-tetrahydrodipicolinate. L-Aspartate 4-semialdehyde + Pyruvate <=> (2S,4S)-4-Hydroxy-2,3,4,5-tetrahydrodipicolinate + H2O (R10147, EC 4.3.3.7). Catalysed by 4-hydroxy-tetrahydrodipicolinate synthase: dapA (KS242_08265).
4. (2S,4S)-4-Hydroxy-2,3,4,5-tetrahydrodipicolinate => 2,3,4,5-Tetrahydrodipicolinate. 2,3,4,5-Tetrahydrodipicolinate + NAD+ + H2O <=> (2S,4S)-4-Hydroxy-2,3,4,5-tetrahydrodipicolinate + NADH + H+ (R04198, EC 1.17.1.8). Catalysed by 4-hydroxy-tetrahydrodipicolinate reductase: dapB (KS242_09415). Alternatively: 2,3,4,5-Tetrahydrodipicolinate + NADP+ + H2O <=> (2S,4S)-4-Hydroxy-2,3,4,5-tetrahydrodipicolinate + NADPH + H+ (R04199, EC 1.17.1.8). Catalysed by 4-hydroxy-tetrahydrodipicolinate reductase: dapB.
5. 2,3,4,5-Tetrahydrodipicolinate => N-Acetyl-L-2-amino-6-oxopimelate. 2,3,4,5-Tetrahydrodipicolinate + Acetyl-CoA + H2O <=> N-Acetyl-L-2-amino-6-oxopimelate + CoA (R04364, EC 2.3.1.89). Catalysed by tetrahydrodipicolinate N-acetyltransferase: dapD (KS242_07180).
6. N-Acetyl-L-2-amino-6-oxopimelate => N6-Acetyl-LL-2,6-diaminoheptanedioate. N6-Acetyl-LL-2,6-diaminoheptanedioate + 2-Oxoglutarate <=> N-Acetyl-L-2-amino-6-oxopimelate + L-Glutamate (R04467, EC 2.6.1.-). Catalysed by aminotransferase: KS242_07145.
7. N6-Acetyl-LL-2,6-diaminoheptanedioate => LL-2,6-Diaminoheptanedioate. N6-Acetyl-LL-2,6-diaminoheptanedioate + H2O <=> Acetate + LL-2,6-Diaminoheptanedioate (R02733, EC 3.5.1.47). Catalysed by N-acetyldiaminopimelate deacetylase: KS242_07185.
8. LL-2,6-Diaminoheptanedioate <=> meso-2,6-Diaminoheptanedioate (R02735, EC 5.1.1.7). Catalysed by diaminopimelate epimerase: dapF (KS242_12320).
9. meso-2,6-Diaminoheptanedioate => L-Lysine. meso-2,6-Diaminoheptanedioate <=> L-Lysine + CO2 (R00451, EC 4.1.1.20). Catalysed by diaminopimelate decarboxylase: lysA (KS242_09720).

Shikimate pathway, phosphoenolpyruvate + erythrose-4P => chorismate (module M00022, complete in this genome):
1. Phosphoenolpyruvate + D-Erythrose 4-phosphate => 2-Dehydro-3-deoxy-D-arabino-heptonate 7-phosphate. Phosphoenolpyruvate + D-Erythrose 4-phosphate + H2O <=> 2-Dehydro-3-deoxy-D-arabino-heptonate 7-phosphate + Orthophosphate (R01826, EC 2.5.1.54). Catalysed by 3-deoxy-7-phosphoheptulonate synthase / chorismate mutase: KS242_11925, KS242_14615.
2. 2-Dehydro-3-deoxy-D-arabino-heptonate 7-phosphate => 3-Dehydroquinate. 2-Dehydro-3-deoxy-D-arabino-heptonate 7-phosphate <=> 3-Dehydroquinate + Orthophosphate (R03083, EC 4.2.3.4). Catalysed by 3-dehydroquinate synthase: aroB (KS242_09485).
3. 3-Dehydroquinate => 3-Dehydroshikimate. 3-Dehydroquinate <=> 3-Dehydroshikimate + H2O (R03084, EC 4.2.1.10). Catalysed by 3-dehydroquinate dehydratase II: aroQ (KS242_10160).
4. 3-Dehydroshikimate => Shikimate. Shikimate + NADP+ <=> 3-Dehydroshikimate + NADPH + H+ (R02413, EC 1.1.1.25). Catalysed by shikimate dehydrogenase: aroE (KS242_10685).
5. Shikimate => Shikimate 3-phosphate. ATP + Shikimate <=> ADP + Shikimate 3-phosphate (R02412, EC 2.7.1.71). Catalysed by shikimate kinase: KS242_02220.
6. Shikimate 3-phosphate => 5-O-(1-Carboxyvinyl)-3-phosphoshikimate. Phosphoenolpyruvate + Shikimate 3-phosphate <=> Orthophosphate + 5-O-(1-Carboxyvinyl)-3-phosphoshikimate (R03460, EC 2.5.1.19). Catalysed by 3-phosphoshikimate 1-carboxyvinyltransferase: aroA (KS242_09465).
7. 5-O-(1-Carboxyvinyl)-3-phosphoshikimate => Chorismate. 5-O-(1-Carboxyvinyl)-3-phosphoshikimate <=> Chorismate + Orthophosphate (R01714, EC 4.2.3.5). Catalysed by chorismate synthase: aroC (KS242_09490).

Glycolysis, core module involving three-carbon compounds (module M00002, complete in this genome):
1. Glycerone phosphate <=> D-Glyceraldehyde 3-phosphate. D-Glyceraldehyde 3-phosphate <=> Glycerone phosphate (R01015, EC 5.3.1.1). Catalysed by triosephosphate isomerase (TIM): tpiA (KS242_12805).
2. D-Glyceraldehyde 3-phosphate <=> 3-Phospho-D-glyceroyl phosphate. D-Glyceraldehyde 3-phosphate + Orthophosphate + NAD+ <=> 3-Phospho-D-glyceroyl phosphate + NADH + H+ (R01061, EC 1.2.1.12, 1.2.1.59). Catalysed by glyceraldehyde 3-phosphate dehydrogenase (phosphorylating): gap (KS242_12815); glyceraldehyde-3-phosphate dehydrogenase (NAD(P)+) (phosphorylating): KS242_11680. Alternatively: D-Glyceraldehyde 3-phosphate + Orthophosphate + NADP+ <=> 3-Phospho-D-glyceroyl phosphate + NADPH + H+ (R01063, EC 1.2.1.59). Catalysed by glyceraldehyde-3-phosphate dehydrogenase (NAD(P)+) (phosphorylating): KS242_11680.
3. 3-Phospho-D-glyceroyl phosphate <=> 3-Phospho-D-glycerate. ATP + 3-Phospho-D-glycerate <=> ADP + 3-Phospho-D-glyceroyl phosphate (R01512, EC 2.7.2.3). Catalysed by phosphoglycerate kinase: KS242_12810.
4. 3-Phospho-D-glycerate <=> 2-Phospho-D-glycerate. 2-Phospho-D-glycerate <=> 3-Phospho-D-glycerate (R01518, EC 5.4.2.11, 5.4.2.12). Catalysed by 2,3-bisphosphoglycerate-dependent phosphoglycerate mutase: KS242_08695, KS242_09115, KS242_14945; 2,3-bisphosphoglycerate-independent phosphoglycerate mutase: gpmI (KS242_12800).
5. 2-Phospho-D-glycerate <=> Phosphoenolpyruvate. 2-Phospho-D-glycerate <=> Phosphoenolpyruvate + H2O (R00658, EC 4.2.1.11). Catalysed by enolase 1/2/3: eno (KS242_12795).
6. Phosphoenolpyruvate => Pyruvate. ATP + Pyruvate <=> ADP + Phosphoenolpyruvate (R00200, EC 2.7.1.40). Catalysed by pyruvate kinase: pyk (KS242_11745).

Tryptophan biosynthesis, chorismate => tryptophan (module M00023, complete in this genome):
1. Chorismate => Anthranilate. Chorismate + Ammonia <=> Anthranilate + Pyruvate + H2O (R00985, EC 4.1.3.27). Catalysed by anthranilate synthase component I: trpE (KS242_14850); anthranilate synthase component II: KS242_14845. Alternatively: Chorismate + L-Glutamine <=> Anthranilate + Pyruvate + L-Glutamate (R00986, EC 4.1.3.27). Catalysed by anthranilate synthase component I: trpE; anthranilate synthase component II: KS242_14845.
2. Anthranilate => N-(5-Phospho-D-ribosyl)anthranilate. N-(5-Phospho-D-ribosyl)anthranilate + Diphosphate <=> Anthranilate + 5-Phospho-alpha-D-ribose 1-diphosphate (R01073, EC 2.4.2.18). Catalysed by anthranilate phosphoribosyltransferase: trpD (KS242_14840).
3. N-(5-Phospho-D-ribosyl)anthranilate <=> 1-(2-Carboxyphenylamino)-1-deoxy-D-ribulose 5-phosphate (R03509, EC 5.3.1.24). Catalysed by phosphoribosylanthranilate isomerase: KS242_14830.
4. 1-(2-Carboxyphenylamino)-1-deoxy-D-ribulose 5-phosphate => Indoleglycerol phosphate. 1-(2-Carboxyphenylamino)-1-deoxy-D-ribulose 5-phosphate <=> Indoleglycerol phosphate + CO2 + H2O (R03508, EC 4.1.1.48). Catalysed by indole-3-glycerol phosphate synthase: trpC (KS242_14835).
5. Indoleglycerol phosphate => L-Tryptophan. L-Serine + Indoleglycerol phosphate <=> L-Tryptophan + D-Glyceraldehyde 3-phosphate + H2O (R02722, EC 4.2.1.20). Catalysed by tryptophan synthase alpha chain: trpA (KS242_14820); tryptophan synthase beta chain: trpB (KS242_14825).

Threonine biosynthesis, aspartate => homoserine => threonine (module M00018, complete in this genome):
1. L-Aspartate => 4-Phospho-L-aspartate. Reaction R00480 (dapG, KS242_09945), as in step 1 of module M00525.
2. 4-Phospho-L-aspartate => L-Aspartate 4-semialdehyde. Reaction R02291 (KS242_08255), as in step 2 of module M00525.
3. L-Aspartate 4-semialdehyde => L-Homoserine. L-Homoserine + NAD+ <=> L-Aspartate 4-semialdehyde + NADH + H+ (R01773, EC 1.1.1.3). Catalysed by homoserine dehydrogenase: KS242_12355. Alternatively: L-Homoserine + NADP+ <=> L-Aspartate 4-semialdehyde + NADPH + H+ (R01775, EC 1.1.1.3). Catalysed by homoserine dehydrogenase: KS242_12355.
4. L-Homoserine => O-Phospho-L-homoserine. ATP + L-Homoserine <=> ADP + O-Phospho-L-homoserine (R01771, EC 2.7.1.39). Catalysed by homoserine kinase: thrB (KS242_12345).
5. O-Phospho-L-homoserine => L-Threonine. O-Phospho-L-homoserine + H2O <=> L-Threonine + Orthophosphate (R01466, EC 4.2.3.1). Catalysed by threonine synthase: thrC (KS242_12350).

Cysteine biosynthesis, methionine => cysteine (module M00609, complete in this genome):
1. L-Methionine => S-Adenosyl-L-methionine. Orthophosphate + Diphosphate + S-Adenosyl-L-methionine <=> ATP + L-Methionine + H2O (R00177, EC 2.5.1.6). Catalysed by S-adenosylmethionine synthetase: metK (KS242_12130).
2. S-Adenosyl-L-methionine <=> S-Adenosyl-L-homocysteine (R10404, EC 2.1.1.-). Catalysed by putative AdoMet-dependent methyltransferase: KS242_05450.
3. S-Adenosyl-L-homocysteine => S-Ribosyl-L-homocysteine. S-Adenosyl-L-homocysteine + H2O <=> S-Ribosyl-L-homocysteine + Adenine (R00194, EC 3.2.2.9). Catalysed by adenosylhomocysteine nucleosidase: mtnN (KS242_10745).
4. S-Ribosyl-L-homocysteine => L-Homocysteine. S-Ribosyl-L-homocysteine <=> (S)-4,5-Dihydroxypentane-2,3-dione + L-Homocysteine (R01291, EC 4.4.1.21). Catalysed by S-ribosylhomocysteine lyase: KS242_05455.
5. L-Homocysteine => L-Cystathionine. O-Acetyl-L-serine + L-Homocysteine <=> L-Cystathionine + Acetate (R10305, EC 2.5.1.134). Catalysed by cystathionine beta-synthase (O-acetyl-L-serine): KS242_05460.
6. L-Cystathionine => L-Cysteine. L-Cystathionine + H2O <=> L-Cysteine + Ammonia + 2-Oxobutanoate (R01001, EC 4.4.1.1). Catalysed by cystathionine gamma-lyase / homocysteine desulfhydrase: KS242_05465.

Ornithine biosynthesis, glutamate => ornithine (module M00028, complete in this genome):
1. L-Glutamate => N-Acetyl-L-glutamate. Acetyl-CoA + L-Glutamate <=> CoA + N-Acetyl-L-glutamate (R00259, EC 2.3.1.1). Catalysed by glutamate N-acetyltransferase / amino-acid N-acetyltransferase: argJ (KS242_15060).
2. N-Acetyl-L-glutamate => N-Acetyl-L-glutamate 5-phosphate. ATP + N-Acetyl-L-glutamate <=> ADP + N-Acetyl-L-glutamate 5-phosphate (R02649, EC 2.7.2.8). Catalysed by acetylglutamate kinase: argB (KS242_15055).
3. N-Acetyl-L-glutamate 5-phosphate => N-Acetyl-L-glutamate 5-semialdehyde. N-Acetyl-L-glutamate 5-semialdehyde + Orthophosphate + NADP+ <=> N-Acetyl-L-glutamate 5-phosphate + NADPH + H+ (R03443, EC 1.2.1.38). Catalysed by N-acetyl-gamma-glutamyl-phosphate reductase: argC (KS242_15065).
4. N-Acetyl-L-glutamate 5-semialdehyde => N-Acetylornithine. N-Acetylornithine + 2-Oxoglutarate <=> N-Acetyl-L-glutamate 5-semialdehyde + L-Glutamate (R02283, EC 2.6.1.11). Catalysed by acetylornithine/N-succinyldiaminopimelate aminotransferase: KS242_15050.
5. N-Acetylornithine => L-Ornithine. N-Acetylornithine + L-Glutamate <=> L-Ornithine + N-Acetyl-L-glutamate (R02282, EC 2.3.1.35). Catalysed by glutamate N-acetyltransferase / amino-acid N-acetyltransferase: argJ.

Pentose phosphate pathway, non-oxidative phase, fructose-6P => ribose-5P (module M00007, complete in this genome):
1. D-Fructose 6-phosphate + D-Glyceraldehyde 3-phosphate <=> D-Erythrose 4-phosphate + D-Xylulose 5-phosphate (R01067, EC 2.2.1.1). Catalysed by transketolase: tkt (KS242_08485).
2. D-Erythrose 4-phosphate + D-Fructose 6-phosphate <=> Sedoheptulose 7-phosphate + D-Glyceraldehyde 3-phosphate. Sedoheptulose 7-phosphate + D-Glyceraldehyde 3-phosphate <=> D-Erythrose 4-phosphate + D-Fructose 6-phosphate (R08575, EC 2.2.1.2). Catalysed by transaldolase: fsa (KS242_14430).
3. Sedoheptulose 7-phosphate + D-Glyceraldehyde 3-phosphate <=> D-Ribose 5-phosphate + D-Xylulose 5-phosphate (R01641, EC 2.2.1.1). Catalysed by transketolase: tkt.
4. D-Xylulose 5-phosphate <=> D-Ribulose 5-phosphate. D-Ribulose 5-phosphate <=> D-Xylulose 5-phosphate (R01529, EC 5.1.3.1). Catalysed by ribulose-phosphate 3-epimerase: rpe (KS242_07770).
5. D-Ribulose 5-phosphate <=> D-Ribose 5-phosphate. D-Ribose 5-phosphate <=> D-Ribulose 5-phosphate (R01056, EC 5.3.1.6). Catalysed by ribose 5-phosphate isomerase B: rpiB (KS242_14370).

Citrate cycle, first carbon oxidation, oxaloacetate => 2-oxoglutarate (module M00010, complete in this genome):
1. Oxaloacetate + Acetyl-CoA => Citrate. Citrate + CoA <=> Acetyl-CoA + H2O + Oxaloacetate (R00351, EC 2.3.3.1, 2.3.3.5). Catalysed by citrate synthase: citZ (KS242_11725).
2. Citrate => Isocitrate. Citrate <=> cis-Aconitate + H2O (R01325, EC 4.2.1.3). Catalysed by aconitate hydratase: acnA (KS242_08565). Then: Isocitrate <=> cis-Aconitate + H2O (R01900, EC 4.2.1.3). Catalysed by aconitate hydratase: acnA. Alternatively: Citrate <=> Isocitrate (R01324, EC 4.2.1.3). Catalysed by aconitate hydratase: acnA.
3. Isocitrate => 2-Oxoglutarate. Isocitrate + NADP+ <=> Oxalosuccinate + NADPH + H+ (R01899, EC 1.1.1.42). Catalysed by isocitrate dehydrogenase: icd (KS242_11720). Then: Oxalosuccinate <=> 2-Oxoglutarate + CO2 (R00268, EC 1.1.1.42). Catalysed by isocitrate dehydrogenase: icd. Alternatively: Isocitrate + NADP+ <=> 2-Oxoglutarate + CO2 + NADPH + H+ (R00267, EC 1.1.1.42). Catalysed by isocitrate dehydrogenase: icd.

Proline biosynthesis, glutamate => proline (module M00015, complete in this genome):
1. L-Glutamate => L-Glutamyl 5-phosphate. ATP + L-Glutamate <=> ADP + L-Glutamyl 5-phosphate (R00239, EC 2.7.2.11). Catalysed by glutamate 5-kinase: proB (KS242_08945), proB (KS242_17075).
2. L-Glutamyl 5-phosphate => L-Glutamate 5-semialdehyde. L-Glutamate 5-semialdehyde + Orthophosphate + NADP+ <=> L-Glutamyl 5-phosphate + NADPH + H+ (R03313, EC 1.2.1.41). Catalysed by glutamate-5-semialdehyde dehydrogenase: KS242_17070.
3. L-Glutamate 5-semialdehyde => (S)-1-Pyrroline-5-carboxylate. L-Glutamate 5-semialdehyde <=> (S)-1-Pyrroline-5-carboxylate + H2O (R03314). Non-enzymatic.
4. (S)-1-Pyrroline-5-carboxylate => L-Proline. L-Proline + NADP+ <=> (S)-1-Pyrroline-5-carboxylate + NADPH + H+ (R01251, EC 1.5.1.2). Catalysed by pyrroline-5-carboxylate reductase: proC (KS242_00090), proC (KS242_17080).

Arginine biosynthesis, ornithine => arginine (module M00844, complete in this genome):
1. Carbamoyl phosphate + L-Ornithine => L-Citrulline. Carbamoyl phosphate + L-Ornithine <=> Orthophosphate + L-Citrulline (R01398, EC 2.1.3.3). Catalysed by ornithine carbamoyltransferase: argF (KS242_02710).
2. L-Citrulline + L-Aspartate => N-(L-Arginino)succinate. ATP + L-Citrulline + L-Aspartate <=> AMP + Diphosphate + N-(L-Arginino)succinate (R01954, EC 6.3.4.5). Catalysed by argininosuccinate synthase: KS242_02690.
3. N-(L-Arginino)succinate => L-Arginine + Fumarate. N-(L-Arginino)succinate <=> Fumarate + L-Arginine (R01086, EC 4.3.2.1). Catalysed by argininosuccinate lyase: argH (KS242_02695).

Cysteine biosynthesis, serine => cysteine (module M00021, complete in this genome):
1. L-Serine => O-Acetyl-L-serine. L-Serine + Acetyl-CoA <=> O-Acetyl-L-serine + CoA (R00586, EC 2.3.1.30). Catalysed by serine O-acetyltransferase: cysE (KS242_00780), KS242_13820.
2. O-Acetyl-L-serine + Hydrogen sulfide => L-Cysteine. O-Acetyl-L-serine + Hydrogen sulfide <=> L-Cysteine + Acetate (R00897, EC 2.5.1.47). Catalysed by cysteine synthase: cysK (KS242_00625).

Lysine biosynthesis, succinyl-DAP pathway, aspartate => lysine (module M00016, partly present):
1. L-Aspartate => 4-Phospho-L-aspartate. Reaction R00480 (dapG, KS242_09945), as in step 1 of module M00525.
2. 4-Phospho-L-aspartate => L-Aspartate 4-semialdehyde. Reaction R02291 (KS242_08255), as in step 2 of module M00525.
3. L-Aspartate 4-semialdehyde => (2S,4S)-4-Hydroxy-2,3,4,5-tetrahydrodipicolinate. Reaction R10147 (dapA), as in step 3 of module M00525.
4. (2S,4S)-4-Hydroxy-2,3,4,5-tetrahydrodipicolinate => 2,3,4,5-Tetrahydrodipicolinate. Reaction R04198 (dapB), as in step 4 of module M00525. Alternatively: Reaction R04199 (dapB), as in step 4 of module M00525.
5. 2,3,4,5-Tetrahydrodipicolinate => N-Succinyl-2-L-amino-6-oxoheptanedioate. Reaction R04365. No gene is listed for this step.
6. N-Succinyl-2-L-amino-6-oxoheptanedioate => N-Succinyl-LL-2,6-diaminoheptanedioate. N-Succinyl-LL-2,6-diaminoheptanedioate + 2-Oxoglutarate <=> N-Succinyl-2-L-amino-6-oxoheptanedioate + L-Glutamate (R04475, EC 2.6.1.17). Catalysed by acetylornithine/N-succinyldiaminopimelate aminotransferase: KS242_15050.
7. N-Succinyl-LL-2,6-diaminoheptanedioate => LL-2,6-Diaminoheptanedioate. N-Succinyl-LL-2,6-diaminoheptanedioate + H2O <=> Succinate + LL-2,6-Diaminoheptanedioate (R02734, EC 3.5.1.18). Catalysed by succinyl-diaminopimelate desuccinylase: pepV (KS242_12045).
8. LL-2,6-Diaminoheptanedioate => meso-2,6-Diaminoheptanedioate. Reaction R02735 (dapF), as in step 8 of module M00525.
9. meso-2,6-Diaminoheptanedioate => L-Lysine. Reaction R00451 (lysA), as in step 9 of module M00525.

Methionine biosynthesis, aspartate => homoserine => methionine (module M00017, partly present):
1. L-Aspartate => 4-Phospho-L-aspartate. Reaction R00480 (dapG, KS242_09945), as in step 1 of module M00525.
2. 4-Phospho-L-aspartate => L-Aspartate 4-semialdehyde. Reaction R02291 (KS242_08255), as in step 2 of module M00525.
3. L-Aspartate 4-semialdehyde => L-Homoserine. Reaction R01773 (KS242_12355), as in step 3 of module M00018. Alternatively: Reaction R01775 (KS242_12355), as in step 3 of module M00018.
4. L-Homoserine => O-Succinyl-L-homoserine. Succinyl-CoA + L-Homoserine <=> CoA + O-Succinyl-L-homoserine (R01777, EC 2.3.1.46). Catalysed by homoserine O-acetyltransferase/O-succinyltransferase: metX (KS242_12865).
5. O-Succinyl-L-homoserine => L-Cystathionine. O-Succinyl-L-homoserine + L-Cysteine <=> L-Cystathionine + Succinate (R03260, EC 2.5.1.48). Catalysed by cystathionine gamma-synthase: KS242_05105.
6. From the product of step 3: L-Homoserine => O-Phospho-L-homoserine. Reaction R01771 (thrB), as in step 4 of module M00018.
7. O-Phospho-L-homoserine => L-Cystathionine. Reaction R13363. No gene is listed for this step.
8. L-Cystathionine => L-Homocysteine. L-Cystathionine + H2O <=> L-Homocysteine + Ammonia + Pyruvate (R01286, EC 4.4.1.13). Catalysed by cysteine-S-conjugate beta-lyase: KS242_05110; cysteine-S-conjugate beta-lyase: KS242_12255.
9. L-Homocysteine => L-Methionine. Reaction R00946 or R04405. No gene is listed for this step.

Histidine biosynthesis, PRPP => histidine (module M00026, partly present):
1. 5-Phospho-alpha-D-ribose 1-diphosphate => 1-(5-Phospho-D-ribosyl)-ATP. 1-(5-Phospho-D-ribosyl)-ATP + Diphosphate <=> ATP + 5-Phospho-alpha-D-ribose 1-diphosphate (R01071, EC 2.4.2.17). Catalysed by ATP phosphoribosyltransferase: KS242_08725; ATP phosphoribosyltransferase regulatory subunit: KS242_08720.
2. 1-(5-Phospho-D-ribosyl)-ATP => Phosphoribosyl-AMP. 1-(5-Phospho-D-ribosyl)-ATP + H2O <=> Phosphoribosyl-AMP + Diphosphate (R04035, EC 3.6.1.31). Catalysed by phosphoribosyl-AMP cyclohydrolase / phosphoribosyl-ATP pyrophosphohydrolase: KS242_08750.
3. Phosphoribosyl-AMP => 5-(5-Phospho-D-ribosylaminoformimino)-1-(5-phosphoribosyl)-imidazole-4-carboxamide. Phosphoribosyl-AMP + H2O <=> 5-(5-Phospho-D-ribosylaminoformimino)-1-(5-phosphoribosyl)-imidazole-4-carboxamide (R04037, EC 3.5.4.19). Catalysed by phosphoribosyl-AMP cyclohydrolase / phosphoribosyl-ATP pyrophosphohydrolase: KS242_08750.
4. 5-(5-Phospho-D-ribosylaminoformimino)-1-(5-phosphoribosyl)-imidazole-4-carboxamide => N-(5'-Phospho-D-1'-ribulosylformimino)-5-amino-1-(5''-phospho-D-ribosyl)-4-imidazolecarboxamide. Reaction R04640. No gene is listed for this step.
5. N-(5'-Phospho-D-1'-ribulosylformimino)-5-amino-1-(5''-phospho-D-ribosyl)-4-imidazolecarboxamide => D-erythro-1-(Imidazol-4-yl)glycerol 3-phosphate. N-(5'-Phospho-D-1'-ribulosylformimino)-5-amino-1-(5''-phospho-D-ribosyl)-4-imidazolecarboxamide + L-Glutamine <=> D-erythro-1-(Imidazol-4-yl)glycerol 3-phosphate + 1-(5'-Phosphoribosyl)-5-amino-4-imidazolecarboxamide + L-Glutamate (R04558, EC 4.3.2.10). Catalysed by imidazole glycerol-phosphate synthase subunit HisF: hisF (KS242_08745); imidazole glycerol-phosphate synthase subunit HisH: hisH (KS242_08740).
6. D-erythro-1-(Imidazol-4-yl)glycerol 3-phosphate => 3-(Imidazol-4-yl)-2-oxopropyl phosphate. D-erythro-1-(Imidazol-4-yl)glycerol 3-phosphate <=> 3-(Imidazol-4-yl)-2-oxopropyl phosphate + H2O (R03457, EC 4.2.1.19). Catalysed by imidazoleglycerol-phosphate dehydratase: hisB (KS242_08735).
7. 3-(Imidazol-4-yl)-2-oxopropyl phosphate => L-Histidinol phosphate. L-Histidinol phosphate + 2-Oxoglutarate <=> 3-(Imidazol-4-yl)-2-oxopropyl phosphate + L-Glutamate (R03243, EC 2.6.1.9). Catalysed by histidinol-phosphate aminotransferase: hisC (KS242_09475).
8. L-Histidinol phosphate => L-Histidinol. L-Histidinol phosphate + H2O <=> L-Histidinol + Orthophosphate (R03013, EC 3.1.3.15). Catalysed by histidinol-phosphatase (PHP family): KS242_02130, KS242_15095, KS242_17280.
9. L-Histidinol => L-Histidinal. L-Histidinol + NAD+ <=> L-Histidinal + NADH + H+ (R03012, EC 1.1.1.23). Catalysed by histidinol dehydrogenase: hisD (KS242_08730).
10. L-Histidinal => L-Histidine. L-Histidinal + H2O + NAD+ <=> L-Histidine + NADH + H+ (R01163, EC 1.1.1.23). Catalysed by histidinol dehydrogenase: hisD.

Phenylalanine biosynthesis, chorismate => phenylpyruvate => phenylalanine (module M00024, partly present):
1. Chorismate <=> Prephenate (R01715, EC 5.4.99.5). Catalysed by chorismate mutase: aroH (KS242_09480); chorismate mutase: KS242_10965; 3-deoxy-7-phosphoheptulonate synthase / chorismate mutase: KS242_11925, KS242_14615.
2. Prephenate => Phenylpyruvate. Prephenate <=> Phenylpyruvate + H2O + CO2 (R01373, EC 4.2.1.51). Catalysed by prephenate dehydratase: pheA (KS242_10960).
3. Phenylpyruvate => L-Phenylalanine. L-Phenylalanine + 2-Oxoglutarate <=> Phenylpyruvate + L-Glutamate (R00694, EC 2.6.1.9). Catalysed by histidinol-phosphate aminotransferase: hisC.

Tyrosine biosynthesis, chorismate => HPP => tyrosine (module M00025, partly present):
1. Chorismate => Prephenate. Reaction R01715 (aroH, KS242_10965, KS242_11925, KS242_14615), as in step 1 of module M00024.
2. Prephenate => 3-(4-Hydroxyphenyl)pyruvate. Prephenate + NAD+ <=> 3-(4-Hydroxyphenyl)pyruvate + CO2 + NADH + H+ (R01728, EC 1.3.1.12). Catalysed by prephenate dehydrogenase: KS242_09470.
3. 3-(4-Hydroxyphenyl)pyruvate => L-Tyrosine. L-Tyrosine + 2-Oxoglutarate <=> 3-(4-Hydroxyphenyl)pyruvate + L-Glutamate (R00734, EC 2.6.1.9). Catalysed by histidinol-phosphate aminotransferase: hisC.

Isoleucine biosynthesis, pyruvate => 2-oxobutanoate (module M00535, partly present):
1. Pyruvate => (R)-2-Methylmalate. Reaction R07399. No gene is listed for this step.
2. (R)-2-Methylmalate => 2-Methylmaleate. (R)-2-Methylmalate <=> 2-Methylmaleate + H2O (R03896, EC 4.2.1.35). Catalysed by 3-isopropylmalate/(R)-2-methylmalate dehydratase large subunit: leuC (KS242_07035); 3-isopropylmalate/(R)-2-methylmalate dehydratase small subunit: leuD (KS242_07030).
3. 2-Methylmaleate => D-erythro-3-Methylmalate. 2-Methylmaleate + H2O <=> D-erythro-3-Methylmalate (R03898, EC 4.2.1.35). Catalysed by 3-isopropylmalate/(R)-2-methylmalate dehydratase large subunit: leuC; 3-isopropylmalate/(R)-2-methylmalate dehydratase small subunit: leuD.
4. D-erythro-3-Methylmalate => 2-Oxobutanoate. 2-Oxobutanoate + CO2 + NADH + H+ <=> D-erythro-3-Methylmalate + NAD+ (R00994, EC 1.1.1.85). Catalysed by 3-isopropylmalate dehydrogenase: leuB (KS242_07040).

Formaldehyde assimilation, ribulose monophosphate pathway (module M00345, partly present):
1. D-Ribulose 5-phosphate + Formaldehyde <=> D-arabino-Hex-3-ulose 6-phosphate. Reaction R05338. No gene is listed for this step.
2. D-arabino-Hex-3-ulose 6-phosphate <=> D-Fructose 6-phosphate. Reaction R05339. No gene is listed for this step.
3. D-Fructose 6-phosphate <=> D-Fructose 1,6-bisphosphate. ATP + D-Fructose 6-phosphate <=> ADP + D-Fructose 1,6-bisphosphate (R00756, EC 2.7.1.11). Catalysed by 6-phosphofructokinase 1: pfkA (KS242_11750), pfkA (KS242_13505).
4. D-Fructose 1,6-bisphosphate <=> D-Glyceraldehyde 3-phosphate. D-Fructose 1,6-bisphosphate <=> Glycerone phosphate + D-Glyceraldehyde 3-phosphate (R01068, EC 4.1.2.13). Catalysed by fructose-bisphosphate aldolase, class I: KS242_16025; fructose-bisphosphate aldolase, class II: KS242_14435.

Further reactions:
  L-Threonine => 2-Oxobutanoate. L-Threonine <=> 2-Oxobutanoate + Ammonia (R00996, EC 4.3.1.19). Catalysed by threonine dehydratase: ilvA (KS242_07025).
  3-Phospho-D-glycerate <=> 3-Phosphonooxypyruvate. 3-Phospho-D-glycerate + NAD+ <=> 3-Phosphonooxypyruvate + NADH + H+ (R01513, EC 1.1.1.95). Catalysed by D-3-phosphoglycerate dehydrogenase / 2-oxoglutarate reductase: serA (KS242_17290).
  L-Arogenate => L-Phenylalanine. L-Arogenate <=> L-Phenylalanine + H2O + CO2 (R00691, EC 4.2.1.51). Catalysed by prephenate dehydratase: pheA.
  D-Ribose 5-phosphate => 5-Phospho-alpha-D-ribose 1-diphosphate. ATP + D-Ribose 5-phosphate <=> AMP + 5-Phospho-alpha-D-ribose 1-diphosphate (R01049, EC 2.7.6.1). Catalysed by ribose-phosphate pyrophosphokinase: KS242_00450.
  Pyruvate => Oxaloacetate. ATP + Pyruvate + HCO3- <=> ADP + Orthophosphate + Oxaloacetate (R00344, EC 6.4.1.1). Catalysed by pyruvate carboxylase: pyc (KS242_07355).
  3-Methyl-2-oxobutanoic acid => alpha-Isopropylmalate. alpha-Isopropylmalate + CoA <=> Acetyl-CoA + 3-Methyl-2-oxobutanoic acid + H2O (R01213, EC 2.3.3.13). Catalysed by 2-isopropylmalate synthase: KS242_07045.
  alpha-Isopropylmalate => (2R,3S)-3-Isopropylmalate. (2R,3S)-3-Isopropylmalate <=> alpha-Isopropylmalate (R10170, EC 4.2.1.33). Catalysed by 3-isopropylmalate/(R)-2-methylmalate dehydratase large subunit: leuC; 3-isopropylmalate/(R)-2-methylmalate dehydratase small subunit: leuD.
  (2R,3S)-3-Isopropylmalate => 4-Methyl-2-oxopentanoate. (2R,3S)-3-Isopropylmalate + NAD+ <=> 4-Methyl-2-oxopentanoate + CO2 + NADH + H+ (R10052, EC 1.1.1.85). Catalysed by 3-isopropylmalate dehydrogenase: leuB.
  L-Aspartate => L-Asparagine. ATP + L-Aspartate + L-Glutamine + H2O <=> AMP + Diphosphate + L-Asparagine + L-Glutamate (R00578, EC 6.3.5.4). Catalysed by asparagine synthase (glutamine-hydrolysing): asnB (KS242_05810).
  L-Glutamate => L-Glutamine. ATP + L-Glutamate + Ammonia <=> ADP + Orthophosphate + L-Glutamine (R00253, EC 6.3.1.2). Catalysed by glutamine synthetase: glnA (KS242_08445).
  L-Glutamine => L-Glutamate. 2 L-Glutamate + NADP+ <=> L-Glutamine + 2-Oxoglutarate + NADPH + H+ (R00114, EC 1.4.1.13). Catalysed by glutamate synthase (NADPH) large chain: gltB (KS242_08915); glutamate synthase (NADPH) small chain: KS242_08920.
  L-Threonine <=> Glycine. L-Threonine <=> Glycine + Acetaldehyde (R00751, EC 4.1.2.48). Catalysed by threonine aldolase: ltaE (KS242_05445).
  Glycine <=> L-Serine. 5,10-Methylenetetrahydrofolate + Glycine + H2O <=> Tetrahydrofolate + L-Serine (R00945, EC 2.1.2.1). Catalysed by glycine hydroxymethyltransferase: KS242_14360.
  L-Serine => Pyruvate. L-Serine <=> Pyruvate + Ammonia (R00220, EC 4.3.1.17, 4.3.1.19). Catalysed by L-serine dehydratase: sdaAB (KS242_07800), sdaAA (KS242_07805); threonine dehydratase: ilvA.
  (S)-1-Pyrroline-5-carboxylate => L-Proline. L-Proline + NAD+ <=> (S)-1-Pyrroline-5-carboxylate + NADH + H+ (R01248, EC 1.5.1.2). Catalysed by pyrroline-5-carboxylate reductase: proC.
  O-Phospho-L-serine => L-Cysteine. O-Phospho-L-serine + Hydrogen sulfide <=> L-Cysteine + Orthophosphate (R07274, EC 2.5.1.47). Catalysed by cysteine synthase: cysK.
  L-Histidinol => L-Histidine. L-Histidinol + 2 NAD+ + H2O <=> L-Histidine + 2 NADH + 2 H+ (R01158, EC 1.1.1.23). Catalysed by histidinol dehydrogenase: hisD.
  L-Leucine <=> 4-Methyl-2-oxopentanoate. L-Leucine + 2-Oxoglutarate <=> 4-Methyl-2-oxopentanoate + L-Glutamate (R01090, EC 2.6.1.42). Catalysed by branched-chain amino acid aminotransferase: KS242_08935.

Modules complete in this genome:
  Valine/isoleucine biosynthesis, pyruvate => valine / 2-oxobutanoate => isoleucine (M00019)
  Cysteine biosynthesis, serine => cysteine (M00021)
  Shikimate pathway, phosphoenolpyruvate + erythrose-4P => chorismate (M00022)
  Tryptophan biosynthesis, chorismate => tryptophan (M00023)
  Ornithine biosynthesis, glutamate => ornithine (M00028)
  Citrate cycle, first carbon oxidation, oxaloacetate => 2-oxoglutarate (M00010)
  Glycolysis, core module involving three-carbon compounds (M00002)
  PRPP biosynthesis, ribose-5P => PRPP (M00005)
  Lysine biosynthesis, acetyl-DAP pathway, aspartate => lysine (M00525)
  Pentose phosphate pathway, non-oxidative phase, fructose-6P => ribose-5P (M00007)
  Proline biosynthesis, glutamate => proline (M00015)
  Threonine biosynthesis, aspartate => homoserine => threonine (M00018)
  Isoleucine biosynthesis, threonine => 2-oxobutanoate => isoleucine (M00570)
  Leucine biosynthesis, 2-oxoisovalerate => 2-oxoisocaproate (M00432)
  Cysteine biosynthesis, methionine => cysteine (M00609)
  Arginine biosynthesis, ornithine => arginine (M00844)
